One subsystem of Gut microbiome atlas model msp_0180, a genome-scale metabolic model of Blautia coccoides == Blautia producta (metagenomic species pangenome msp_0180): 10 reactions.
The model file names no subsystems; reactions are grouped by the subsystem or pathway that their identifiers have in BiGG, VMH, KEGG or MetaCyc, so a group may be only a fragment of its pathway.

- ATP + Toxopyrimidine => ADP + 4-Amino-5-phosphomethyl-2-methylpyrimidine in the cytosol. ATP:4-amino-5-hydroxymethyl-2-methylpyrimidine 5-phosphotransferase (EC 2.7.1.49), no gene assigned.
- ATP + 4-Amino-5-phosphomethyl-2-methylpyrimidine <=> ADP + 4-Amino-2-methyl-5-diphosphomethylpyrimidine in the cytosol. ATP:4-amino-2-methyl-5-phosphomethylpyrimidine phosphotransferase (EC 2.7.4.7), no gene assigned.
- H+ + 4-Methyl-5--2-phosphoethyl-thiazole + 4-Amino-2-methyl-5-diphosphomethylpyrimidine <=> PPi + Thiamine phosphate in the cytosol. 2-Methyl-4-amino-5-hydroxymethylpyrimidine-diphosphate:4-methyl-5- (EC 2.5.1.3), no gene assigned.
- H2O + Thiamine phosphate => Phosphate + H+ + Thiamin in the cytosol. thiamin phosphatase, extracellular (EC 3.1.3.-, 3.1.3.2), no gene assigned.
- ATP + Thiamin => AMP + TPP in the cytosol. ATP:thiamin pyrophosphotransferase (EC 2.7.6.2), no gene assigned.
- H2O + TPP => Phosphate + H+ + Thiamine phosphate in the cytosol. Thiamin diphosphate phosphohydrolase (EC 3.6.1.15), no gene assigned.
- ATP + TPP <=> ADP + Thiamin triphosphate in the cytosol. ATP:thiamin pyrophosphotransferase (EC 2.7.4.15, 2.7.6.2), no gene assigned.
- ATP + 4-Methyl-5--2-hydroxyethyl-thiazole => ADP + 4-Methyl-5--2-phosphoethyl-thiazole in the cytosol. ATP:4-methyl-5-(2-hydroxyethyl)-thiazole 2-phosphotransferase (EC 2.7.1.50), no gene assigned.
- Pyruvate + H+ + Glyceraldehyde3-phosphate => CO2 + 1-deoxy-D-xylulose5-phosphate in the cytosol. 1-Deoxy-D-xylulose-5-phosphate pyruvate-lyase (carboxylating) (EC 2.2.1.7), no gene assigned.
- L-Cysteine + C15811 <=> L-Alanine + C15812 in the cytosol. L-cysteine:[ThiI] sulfurtransferase (EC 2.8.1.7), no gene assigned.

Subsystem: Thiamine metabolism